Nitrotoluene degradation in Neisseria gonorrhoeae
Subsystem of 485.9947 (emmamglass/PATHGENN), a genome-scale metabolic model of Neisseria gonorrhoeae. It holds 3 reactions and 1 gene.
The model file names no subsystems; reactions are grouped by the subsystem or pathway that their identifiers have in BiGG, VMH, KEGG or MetaCyc, so a group may be only a fragment of its pathway.
Identifiers like png:PNIG_a1597 are KEGG genes, often of other species, which seem to stand in for this genome's matching genes.

reaction | equation | compartment | EC | gene rule | PMID
rxn07804_c: rxn07804 | Trinitrotoluene + 2 NADPH + 2 H+ ⇌ 4-Hydroxylamino-2,6-dinitrotoluene + H2O + 2 NADP | cytosol | 1.-.-.- | png:PNIG_a1597 | -
rxn07807_c: rxn07807 | 2 NADH + 2 H+ + Trinitrotoluene ⇌ H2O + 2 NAD + 4-Hydroxylamino-2,6-dinitrotoluene | cytosol | 1.-.-.- | png:PNIG_a1597 | -
rxn07832_c: rxn07832 | 2 NADH + 2 H+ + Trinitrotoluene ⇌ 2-Hydroxylamino-4,6-dinitrotoluene + H2O + 2 NAD | cytosol | 1.-.-.- | png:PNIG_a1597 | -